L-arginine biosynthesis II (acetyl cycle) in an organism or community that the file does not name
Subsystem of GCA_030284685.1 (dienerlab/2026_strain_course), a genome-scale metabolic model of an organism or community that the file does not name. It holds 10 reactions and 9 genes.

1. hydrogen-carbonate:L-glutamine amido-ligase (ADP-forming, carbamate-phosphorylating) (rxn00414_c0), EC 6.3.5.5
   H2O + 2 ATP + H2CO3 + L-Glutamine → Phosphate + 2 H+ + 2 ADP + Carbamoylphosphate + L-Glutamate  (cytosol)
   Genes: JASUZV010000006_1_116 and JASUZV010000006_1_117

2. Acetyl-CoA:L-glutamate N-acetyltransferase (rxn00192_c0), EC 2.3.1.1
   Acetyl-CoA + L-Glutamate → H+ + CoA + N-Acetyl-L-glutamate  (cytosol)
   Genes: JASUZV010000006_1_49 or JASUZV010000010_1_70

3. ATP:N-acetyl-L-glutamate 5-phosphotransferase (rxn01917_c0), EC 2.7.2.8
   ATP + N-Acetyl-L-glutamate ⇌ ADP + n-acetylglutamyl-phosphate  (cytosol)
   Genes: JASUZV010000006_1_50

4. N-acetyl-L-glutamate-5-semialdehyde:NADP+ 5-oxidoreductase (phosphrylating) (rxn02465_c0), EC 1.2.1.38
   Phosphate + NADP + 2-Acetamido-5-oxopentanoate ⇌ H+ + NADPH + n-acetylglutamyl-phosphate  (cytosol)
   Genes: JASUZV010000006_1_48

5. N2-Acetyl-L-ornithine:L-glutamate N-acetyltransferase (rxn01636_c0), EC 2.3.1.35
   L-Glutamate + N-Acetylornithine → N-Acetyl-L-glutamate + Ornithine  (cytosol)
   Genes: JASUZV010000006_1_49

6. Carbamoyl-phosphate:L-ornithine carbamoyltransferase (rxn01019_c0), EC 2.1.3.3
   Carbamoylphosphate + Ornithine → Phosphate + H+ + Citrulline  (cytosol)
   Genes: JASUZV010000008_1_79

7. L-Citrulline:L-aspartate ligase (AMP-forming) (rxn01434_c0), EC 6.3.4.5
   ATP + L-Aspartate + Citrulline → PPi + 2 H+ + AMP + L-Argininosuccinate  (cytosol)
   Genes: JASUZV010000010_1_69

8. 2-(Nomega-L-arginino)succinate arginine-lyase (fumarate-forming) (rxn00802_c0), EC 4.3.2.1
   L-Argininosuccinate ⇌ Fumarate + L-Arginine  (cytosol)
   Genes: JASUZV010000010_1_70

9. N2-Acetyl-L-ornithine:2-oxoglutarate aminotransferase (rxn01637_c0), EC 2.6.1.11
   2-Oxoglutarate + N-Acetylornithine ⇌ L-Glutamate + 2-Acetamido-5-oxopentanoate  (cytosol)
   Genes: JASUZV010000006_1_51

10. rxn07456 (rxn07456_c0), EC 6.3.5.5
   2 ATP + NH3 + H2CO3 → Phosphate + 2 H+ + 2 ADP + Carbamoylphosphate  (cytosol)
   Genes: JASUZV010000006_1_116 and JASUZV010000006_1_117

Genes: JASUZV010000006_1_49, JASUZV010000010_1_70, JASUZV010000006_1_116, JASUZV010000006_1_117, JASUZV010000008_1_79, JASUZV010000010_1_69, JASUZV010000006_1_51, JASUZV010000006_1_50, JASUZV010000006_1_48